Cardiolipin Biosynthesis CL(15:0/18:1(11Z)/18:2(9Z,12Z)/22:0) (SMP0098074, PW099097)

Organism: Drosophila melanogaster
Category: Metabolite Pathway / Metabolic

Summary:
Cardiolipin (CL) is an important component of the inner mitochondrial membrane where it constitutes about 20% of the total lipid composition. It is essential for the optimal function of numerous enzymes that are involved in mitochondrial energy metabolism (Wikipedia). Cardiolipin biosynthesis occurs mainly in the mitochondria, but there also exists an alternative synthesis route for CDP-diacylglycerol that takes place in the endoplasmic reticulum. This second route may supplement this pathway. All membrane-localized enzymes are coloured dark green in the image. First, dihydroxyacetone phosphate (or glycerone phosphate) from glycolysis is used by the cytosolic enzyme glycerol-3-phosphate dehydrogenase [NAD(+)] to synthesize sn-glycerol 3-phosphate. Second, the mitochondrial outer membrane enzyme glycerol-3-phosphate acyltransferase esterifies an acyl-group to the sn-1 position of sn-glycerol 3-phosphate to form 1-acyl-sn-glycerol 3-phosphate (lysophosphatidic acid or LPA). Third, the enzyme 1-acyl-sn-glycerol-3-phosphate acyltransferase converts LPA into phosphatidic acid (PA or 1,2-diacyl-sn-glycerol 3-phosphate) by esterifying an acyl-group to the sn-2 position of the glycerol backbone. PA is then transferred to the inner mitochondrial membrane to continue cardiolipin synthesis. Fourth, magnesium-dependent phosphatidate cytidylyltransferase catalyzes the conversion of PA into CDP-diacylglycerol. Fifth, CDP-diacylglycerol--glycerol-3-phosphate 3-phosphatidyltransferase synthesizes phosphatidylglycerophosphate (PGP). Sixth, phosphatidylglycerophosphatase and protein-tyrosine phosphatase dephosphorylates PGP to form phosphatidylglycerol (PG). Last, cardiolipin synthase catalyzes the synthesis of cardiolipin by transferring a phosphatidyl group from a second CDP-diacylglycerol to PG. It requires a divalent metal cation cofactor.

Proteins:
Phosphatidate cytidylyltransferase (CdsA-RA, B6IDT4); BcDNA.GH07066 (mino, Q9Y137); 1-acyl-sn-glycerol-3-phosphate acyltransferase (Agpat1, Q9VYJ4); Glycerol-3-phosphate dehydrogenase [NAD(+)], cytoplasmic (Gpdh, Q9VML0); CDP-diacylglycerol--glycerol-3-phosphate 3-phosphatidyltransferase (PL D, Q9VE36); Phosphatidylglycerophosphatase and protein-tyrosine phosphatase 1 (PTPMT1, Q9VCI6); Probable cardiolipin synthase (CMP-forming) (CLS, Q9VBN4)

Metabolites:
CDP-DG(15:0/18:1(11Z)); CDP-DG(18:2(9Z,12Z)/22:0); CL(15:0/18:1(11Z)/18:2(9Z,12Z)/22:0); Coenzyme A; Cytidine monophosphate; Cytidine triphosphate; Dihydroxyacetone phosphate; Glycerol 3-phosphate; Hydrogen Ion; LPA(15:0/0:0); NAD; NADH; PA(15:0/18:1(11Z)); PG(15:0/18:1(11Z)); PGP(15:0/18:1(11Z)); Pentadecanoyl-CoA; Phosphate; Pyrophosphate; Water; cis-Vaccenoyl-CoA

Reactions:
1. NADH + Dihydroxyacetone phosphate + Hydrogen Ion => NAD + Glycerol 3-phosphate; catalysed by Glycerol-3-phosphate dehydrogenase [NAD(+)], cytoplasmic (Gpdh)
2. Pentadecanoyl-CoA + Glycerol 3-phosphate => Coenzyme A + LPA(15:0/0:0); catalysed by BcDNA.GH07066 (mino)
3. LPA(15:0/0:0) + cis-Vaccenoyl-CoA => Coenzyme A + PA(15:0/18:1(11Z)); catalysed by 1-acyl-sn-glycerol-3-phosphate acyltransferase (Agpat1)
4. Transport: PA(15:0/18:1(11Z)) [Mitochondrial Outer Membrane] => PA(15:0/18:1(11Z)) [Mitochondrial Inner Membrane]
5. Cytidine triphosphate + PA(15:0/18:1(11Z)) => Pyrophosphate + CDP-DG(15:0/18:1(11Z)); catalysed by Phosphatidate cytidylyltransferase (CdsA-RA); EC 2.7.7.41
6. Glycerol 3-phosphate + CDP-DG(15:0/18:1(11Z)) => Cytidine monophosphate + PGP(15:0/18:1(11Z)); catalysed by CDP-diacylglycerol--glycerol-3-phosphate 3-phosphatidyltransferase (PL D); EC 2.7.8.5
7. Water + PGP(15:0/18:1(11Z)) => PG(15:0/18:1(11Z)) + Phosphate; catalysed by Phosphatidylglycerophosphatase and protein-tyrosine phosphatase 1 (PTPMT1)
8. CDP-DG(18:2(9Z,12Z)/22:0) + PG(15:0/18:1(11Z)) => Cytidine monophosphate + CL(15:0/18:1(11Z)/18:2(9Z,12Z)/22:0); catalysed by Probable cardiolipin synthase (CMP-forming) (CLS)

Linked pathways:
Glycolysis via Dihydroxyacetone phosphate

References:
PMID 21676256, PMID 22409430, PMID 21985965, PMID 10731132, PMID 12537568, PMID 12537572